A KEGG organism pathway
Organism: Corynebacterium pseudotuberculosis 1/06-A (Prokaryotes > Bacteria > Actinomycetota > Corynebacterium)
The steps and any description are KEGG's general ones. This genome's genes are matched to them by orthology.

Reaction sequence 1:
Step 1: Propanoyl-CoA => (S)-Methylmalonyl-CoA. ATP + Propanoyl-CoA + HCO3- <=> ADP + Orthophosphate + (S)-Methylmalonyl-CoA (R01859, EC 6.4.1.3). Catalysed by acetyl-CoA/propionyl-CoA/long-chain acyl-CoA carboxylase, biotin carboxylase, biotin carboxyl carrier protein: accBC (Cp106_0467); propionyl-CoA/long-chain acyl-CoA carboxylase carboxyl transferase subunit: pccB1 (Cp106_0477); acyl-CoA carboxylase epsilon subunit: Cp106_0476.
Step 2: (S)-Methylmalonyl-CoA => (R)-Methylmalonyl-CoA. (R)-Methylmalonyl-CoA <=> (S)-Methylmalonyl-CoA (R02765, EC 5.1.99.1). Catalysed by methylmalonyl-CoA/ethylmalonyl-CoA epimerase: Cp106_0837.
Step 3: (R)-Methylmalonyl-CoA <=> Succinyl-CoA (R00833, EC 5.4.99.2). Catalysed by methylmalonyl-CoA mutase: sbm (Cp106_1048), mutA (Cp106_1049).

Reaction sequence 2 (genes listed for only part of it):
Step 1: Acetyl-CoA + Oxaloacetate <=> Citrate. Citrate + CoA <=> Acetyl-CoA + H2O + Oxaloacetate (R00351, EC 2.3.3.1). Catalysed by citrate synthase: gltA (Cp106_0589).
Step 2: Citrate <=> cis-Aconitate. Citrate <=> cis-Aconitate + H2O (R01325, EC 4.2.1.3). Catalysed by aconitate hydratase A / 2-methylisocitrate dehydratase: acnA (Cp106_1059).
Step 3: cis-Aconitate <=> Isocitrate. Isocitrate <=> cis-Aconitate + H2O (R01900, EC 4.2.1.3). Catalysed by aconitate hydratase A / 2-methylisocitrate dehydratase: acnA.
Step 4: Isocitrate => Glyoxylate. Reaction R00479. No gene is listed for this step.
Step 5: Acetyl-CoA + Glyoxylate => (S)-Malate. Reaction R00472 or R00473 then R10612. No gene is listed for this step.
Step 6: (S)-Malate <=> Oxaloacetate. (S)-Malate + NAD+ <=> Oxaloacetate + NADH + H+ (R00342, EC 1.1.1.37). Catalysed by malate dehydrogenase: mdh (Cp106_1555).

Further reactions:
  (2S)-Ethylmalonyl-CoA <=> (2R)-Ethylmalonyl-CoA (R09979, EC 5.1.99.1). Catalysed by methylmalonyl-CoA/ethylmalonyl-CoA epimerase: Cp106_0837.
  2-Phosphoglycolate => Glycolate. 2-Phosphoglycolate + H2O <=> Glycolate + Orthophosphate (R01334, EC 3.1.3.18). Catalysed by phosphoglycolate phosphatase: pgp (Cp106_1455).
  Hydrogen peroxide => Oxygen. 2 Hydrogen peroxide <=> Oxygen + 2 H2O (R00009, EC 1.11.1.6). Catalysed by catalase: katA (Cp106_0174).
  Glycine => L-Serine. 5,10-Methylenetetrahydrofolate + Glycine + H2O <=> Tetrahydrofolate + L-Serine (R00945, EC 2.1.2.1). Catalysed by glycine hydroxymethyltransferase: glyA (Cp106_0712).
  Glycine => Ammonia. Glycine + Tetrahydrofolate + NAD+ <=> 5,10-Methylenetetrahydrofolate + Ammonia + CO2 + NADH + H+ (R01221, EC 1.4.1.27). Catalysed by glycine cleavage system P protein (glycine dehydrogenase): gcvP (Cp106_1420); dihydrolipoyl dehydrogenase: lpd (Cp106_0234); glycine cleavage system T protein (aminomethyltransferase): gcvT (Cp106_1421); glycine cleavage system H protein: gcvH (Cp106_1422).
  2-Oxoglutarate + Glyoxylate => 2-Hydroxy-3-oxoadipate. 2-Hydroxy-3-oxoadipate + CO2 <=> 2-Oxoglutarate + Glyoxylate (R00474, EC 2.2.1.5). Catalysed by multifunctional 2-oxoglutarate metabolism enzyme: odhA (Cp106_0782).
  L-Glutamate => L-Glutamine. ATP + L-Glutamate + Ammonia <=> ADP + Orthophosphate + L-Glutamine (R00253, EC 6.3.1.2). Catalysed by glutamine synthetase: glnA (Cp106_1428), glnA2 (Cp106_1445).
  D-Glycerate => 2-Phospho-D-glycerate. D-Glycerate + ATP <=> 2-Phospho-D-glycerate + ADP (R08572, EC 2.7.1.165). Catalysed by glycerate 2-kinase: glxK (Cp106_1322).

The pathway described above: Glyoxylate and dicarboxylate metabolism - Corynebacterium pseudotuberculosis 1/06-A
KEGG pathway cod00630
Class: Metabolism > Carbohydrate metabolism

Modules complete in this genome:
  Propanoyl-CoA metabolism, propanoyl-CoA => succinyl-CoA (M00741)
  Glycine cleavage system (M00621)
